Transport, Outer Membrane Porin in Escherichia coli (genome 562.28398) (part 1 of 2)
Subsystem of BiGGr 562_28398, a genome-scale metabolic model of Escherichia coli (genome 562.28398). It holds 268 reactions and 9 genes.
The model file names no subsystems; reactions are grouped by the subsystem or pathway that their identifiers have in BiGG, VMH, KEGG or MetaCyc, so a group may be only a fragment of its pathway.

1. meso-2,6-Diaminoheptanedioate transport via diffusion (extracellular to periplasm)
   meso-2,6-diaminopimelic acid dizwitterion [extracellular space] <-> meso-2,6-diaminopimelic acid dizwitterion [periplasm]
   Genes: DIFPJHKF_00239 or DIFPJHKF_00928 or DIFPJHKF_01377 or DIFPJHKF_02218

2. 3-hydroxycinnamic acid transport via diffusion (extracellular to periplasm)
   trans-3-coumarate [extracellular space] <-> trans-3-coumarate [periplasm]
   Genes: DIFPJHKF_00239 or DIFPJHKF_00928 or DIFPJHKF_01377 or DIFPJHKF_02218

3. 3-(3-hydroxyphenyl)propionate transport via diffusion (extracellular to periplasm)
   3-(3-hydroxyphenyl)propanoate [extracellular space] <-> 3-(3-hydroxyphenyl)propanoate [periplasm]
   Genes: DIFPJHKF_00928 or DIFPJHKF_01377 or DIFPJHKF_02218 or DIFPJHKF_00239

4. Acetate transport via diffusion (extracellular to periplasm)
   acetate [extracellular space] <-> acetate [periplasm]
   Genes: DIFPJHKF_00239 or DIFPJHKF_00928 or DIFPJHKF_01377 or DIFPJHKF_02218

5. acetaldehyde transport via diffusion (extracellular to periplasm)
   acetaldehyde [extracellular space] <-> acetaldehyde [periplasm]
   Genes: DIFPJHKF_00239 or DIFPJHKF_00928 or DIFPJHKF_01377 or DIFPJHKF_02218

6. N-acetyl-D-mannosamine transport via diffusion (extracellular to periplasm)
   N-acetyl-D-mannosamine [extracellular space] <-> N-acetyl-D-mannosamine [periplasm]
   Genes: DIFPJHKF_02218 or DIFPJHKF_00239 or DIFPJHKF_00928 or DIFPJHKF_01377

7. L-glutamate transport via diffusion (extracellular to periplasm)
   L-glutamate(1-) [extracellular space] <-> L-glutamate(1-) [periplasm]
   Genes: DIFPJHKF_00239 or DIFPJHKF_00928 or DIFPJHKF_01377 or DIFPJHKF_02218

8. Glycine transport via diffusion (extracellular to periplasm)
   glycine [extracellular space] <-> glycine [periplasm]
   Genes: DIFPJHKF_00239 or DIFPJHKF_00928 or DIFPJHKF_01377 or DIFPJHKF_02218

9. Glyceraldehyde transport via diffusion (extracellular to periplasm)
   D-glyceraldehyde [extracellular space] <-> D-glyceraldehyde [periplasm]
   Genes: DIFPJHKF_00239 or DIFPJHKF_00928 or DIFPJHKF_01377 or DIFPJHKF_02218

10. Glycine betaine transport via diffusion (extracellular to periplasm)
   glycine betaine [extracellular space] <-> glycine betaine [periplasm]
   Genes: DIFPJHKF_00239 or DIFPJHKF_00928 or DIFPJHKF_01377 or DIFPJHKF_02218

11. glycerol transport via diffusion (extracellular to periplasm)
   glycerol [extracellular space] <-> glycerol [periplasm]
   Genes: DIFPJHKF_00239 or DIFPJHKF_00928 or DIFPJHKF_01377 or DIFPJHKF_02218

12. Glycerol-3-phosphate transport via diffusion (extracellular to periplasm)
   sn-glycerol 3-phosphate(2-) [extracellular space] <-> sn-glycerol 3-phosphate(2-) [periplasm]
   Genes: DIFPJHKF_00239 or DIFPJHKF_00928 or DIFPJHKF_01377 or DIFPJHKF_02218

13. glycolate transport via diffusion (extracellular to periplasm)
   glycolate [extracellular space] <-> glycolate [periplasm]
   Genes: DIFPJHKF_00239 or DIFPJHKF_00928 or DIFPJHKF_01377 or DIFPJHKF_02218

14. GTP transport via diffusion (extracellular to periplasm)
   GTP(4-) [extracellular space] <-> GTP(4-) [periplasm]
   Genes: DIFPJHKF_01377 or DIFPJHKF_02218 or DIFPJHKF_00239 or DIFPJHKF_00928

15. proton transport via diffusion (extracellular to periplasm)
   hydron [extracellular space] <-> hydron [periplasm]
   Genes: DIFPJHKF_00239 or DIFPJHKF_00928 or DIFPJHKF_01377 or DIFPJHKF_02218

16. hydrogen transport via diffusion (extracellular to periplasm)
   dihydrogen [extracellular space] <-> dihydrogen [periplasm]
   Genes: DIFPJHKF_00239 or DIFPJHKF_00928 or DIFPJHKF_01377 or DIFPJHKF_02218

17. H2O transport via diffusion (extracellular to periplasm)
   H2O [extracellular space] <-> H2O [periplasm]
   Genes: DIFPJHKF_03872 or DIFPJHKF_01320 or DIFPJHKF_00956 or DIFPJHKF_02218 or DIFPJHKF_00239 or DIFPJHKF_01377 or DIFPJHKF_00928

18. 1,5-Diaminopentane transport via diffusion (extracellular to periplasm)
   cadaverine(2+) [extracellular space] <-> cadaverine(2+) [periplasm]
   Genes: DIFPJHKF_00239 or DIFPJHKF_00928 or DIFPJHKF_01377 or DIFPJHKF_02218

19. (S)-Propane-1,2-diol transport via diffusion (extracellular to periplasm)
   (S)-propane-1,2-diol [extracellular space] <-> (S)-propane-1,2-diol [periplasm]
   Genes: DIFPJHKF_00239 or DIFPJHKF_00928 or DIFPJHKF_01377 or DIFPJHKF_02218

20. 2-dehydro-3-deoxy-D-gluconate transport via diffusion (extracellular to periplasm)
   2-dehydro-3-deoxy-D-gluconate [extracellular space] <-> 2-dehydro-3-deoxy-D-gluconate [periplasm]
   Genes: DIFPJHKF_00239 or DIFPJHKF_00928 or DIFPJHKF_01377 or DIFPJHKF_02218

21. D-galacturonate transport via diffusion (extracellular to periplasm)
   aldehydo-D-galacturonate [extracellular space] <-> aldehydo-D-galacturonate [periplasm]
   Genes: DIFPJHKF_00239 or DIFPJHKF_00928 or DIFPJHKF_01377 or DIFPJHKF_02218

22. D-galactose transport via diffusion (extracellular to periplasm)
   alpha-D-galactose [extracellular space] <-> alpha-D-galactose [periplasm]
   Genes: DIFPJHKF_00239 or DIFPJHKF_00928 or DIFPJHKF_01377 or DIFPJHKF_02218

23. D-galactarte transport via diffusion (extracellular to periplasm)
   galactarate(2-) [extracellular space] <-> galactarate(2-) [periplasm]
   Genes: DIFPJHKF_00239 or DIFPJHKF_00928 or DIFPJHKF_01377 or DIFPJHKF_02218

24. D-galactonate transport via diffusion (extracellular to periplasm)
   D-galactonate [extracellular space] <-> D-galactonate [periplasm]
   Genes: DIFPJHKF_00239 or DIFPJHKF_00928 or DIFPJHKF_01377 or DIFPJHKF_02218

25. Galactitol transport via diffusion (extracellular to periplasm)
   galactitol [extracellular space] <-> galactitol [periplasm]
   Genes: DIFPJHKF_00239 or DIFPJHKF_00928 or DIFPJHKF_01377 or DIFPJHKF_02218

26. D-glucosamine transport via diffusion (extracellular to periplasm)
   2-ammonio-2-deoxy-D-glucopyranose [extracellular space] <-> 2-ammonio-2-deoxy-D-glucopyranose [periplasm]
   Genes: DIFPJHKF_00239 or DIFPJHKF_00928 or DIFPJHKF_01377 or DIFPJHKF_02218

27. gamma-butyrobetaine transport via diffusion (extracellular to periplasm)
   4-(trimethylammonio)butanoate [extracellular space] <-> 4-(trimethylammonio)butanoate [periplasm]
   Genes: DIFPJHKF_00239 or DIFPJHKF_00928 or DIFPJHKF_01377 or DIFPJHKF_02218

28. Indole transport via diffusion (extracellular to periplasm)
   3H-indole [extracellular space] <-> 3H-indole [periplasm]
   Genes: DIFPJHKF_00239 or DIFPJHKF_00928 or DIFPJHKF_01377 or DIFPJHKF_02218

29. L-lactate transport via diffusion (extracellular to periplasm)
   (S)-lactate [extracellular space] <-> (S)-lactate [periplasm]
   Genes: DIFPJHKF_00928 or DIFPJHKF_01377 or DIFPJHKF_02218 or DIFPJHKF_00239

30. L-histidine transport via diffusion (extracellular to periplasm)
   L-histidine zwitterion [extracellular space] <-> L-histidine zwitterion [periplasm]
   Genes: DIFPJHKF_00239 or DIFPJHKF_00928 or DIFPJHKF_01377 or DIFPJHKF_02218

31. Hexanoate transport via diffusion (extracellular to periplasm)
   hexanoate [extracellular space] <-> hexanoate [periplasm]
   Genes: DIFPJHKF_00239 or DIFPJHKF_00928 or DIFPJHKF_01377 or DIFPJHKF_02218

32. Hypoxanthine transport via diffusion (extracellular to periplasm)
   hypoxanthine [extracellular space] <-> hypoxanthine [periplasm]
   Genes: DIFPJHKF_02218 or DIFPJHKF_00239 or DIFPJHKF_00928 or DIFPJHKF_01377

33. L-idonate transport via diffusion (extracellular to periplasm)
   L-idonate [extracellular space] <-> L-idonate [periplasm]
   Genes: DIFPJHKF_00239 or DIFPJHKF_00928 or DIFPJHKF_01377 or DIFPJHKF_02218

34. L-isoleucine transport via diffusion (extracellular to periplasm)
   L-isoleucine zwitterion [extracellular space] <-> L-isoleucine zwitterion [periplasm]
   Genes: DIFPJHKF_00239 or DIFPJHKF_00928 or DIFPJHKF_01377 or DIFPJHKF_02218

35. inositol transport via diffusion (extracellular to periplasm)
   myo-inositol [extracellular space] <-> myo-inositol [periplasm]
   Genes: DIFPJHKF_00239 or DIFPJHKF_00928 or DIFPJHKF_01377 or DIFPJHKF_02218

36. potassium transport via diffusion (extracellular to periplasm)
   potassium(1+) [extracellular space] <-> potassium(1+) [periplasm]
   Genes: DIFPJHKF_00239 or DIFPJHKF_00928 or DIFPJHKF_01377 or DIFPJHKF_02218

37. D-glucarate transport via diffusion (extracellular to periplasm)
   D-glucarate(2-) [extracellular space] <-> D-glucarate(2-) [periplasm]
   Genes: DIFPJHKF_00239 or DIFPJHKF_00928 or DIFPJHKF_01377 or DIFPJHKF_02218

38. D-gluconate transport via diffusion (extracellular to periplasm)
   D-gluconate [extracellular space] <-> D-gluconate [periplasm]
   Genes: DIFPJHKF_00239 or DIFPJHKF_00928 or DIFPJHKF_01377 or DIFPJHKF_02218

39. D-glucuronat transport via diffusion (extracellular to periplasm)
   D-glucopyranuronate [extracellular space] <-> D-glucopyranuronate [periplasm]
   Genes: DIFPJHKF_00239 or DIFPJHKF_00928 or DIFPJHKF_01377 or DIFPJHKF_02218

40. L-glutamine transport via diffusion (extracellular to periplasm)
   L-glutamine [extracellular space] <-> L-glutamine [periplasm]
   Genes: DIFPJHKF_00928 or DIFPJHKF_01377 or DIFPJHKF_02218 or DIFPJHKF_00239

41. oxygen transport via diffusion (extracellular to periplasm)
   dioxygen [extracellular space] <-> dioxygen [periplasm]
   Genes: DIFPJHKF_00239 or DIFPJHKF_00928 or DIFPJHKF_01377 or DIFPJHKF_02218

42. Octanoate transport via diffusion (extracellular to periplasm)
   octanoate [extracellular space] <-> octanoate [periplasm]
   Genes: DIFPJHKF_00239 or DIFPJHKF_00928 or DIFPJHKF_01377 or DIFPJHKF_02218

43. D-lactate transport via diffusion (extracellular to periplasm)
   (R)-lactate [extracellular space] <-> (R)-lactate [periplasm]
   Genes: DIFPJHKF_00239 or DIFPJHKF_00928 or DIFPJHKF_01377 or DIFPJHKF_02218

44. ornithine transport via diffusion (extracellular to periplasm)
   L-ornithinium(1+) [extracellular space] <-> L-ornithinium(1+) [periplasm]
   Genes: DIFPJHKF_00239 or DIFPJHKF_00928 or DIFPJHKF_01377 or DIFPJHKF_02218

45. fructoselysine transporter via diffusion (extracellular)
   fructosyllysine(1+) [extracellular space] <-> fructosyllysine(1+) [periplasm]
   Genes: DIFPJHKF_00239 or DIFPJHKF_00928 or DIFPJHKF_01377 or DIFPJHKF_02218

46. glucose transport via diffusion (extracellular to periplasm)
   D-glucopyranose [extracellular space] -> D-glucopyranose [periplasm]
   Genes: DIFPJHKF_04036

47. L-aspartate transport via diffusion (extracellular to periplasm)
   L-aspartate(1-) [extracellular space] <-> L-aspartate(1-) [periplasm]
   Genes: DIFPJHKF_00239 or DIFPJHKF_00928 or DIFPJHKF_01377 or DIFPJHKF_02218

48. L-phenylalanine transport via diffusion (extracellular to periplasm)
   L-phenylalanine zwitterion [extracellular space] <-> L-phenylalanine zwitterion [periplasm]
   Genes: DIFPJHKF_00239 or DIFPJHKF_00928 or DIFPJHKF_01377 or DIFPJHKF_02218

49. phosphate transport via diffusion (extracellular to periplasm)
   phosphate [extracellular space] <-> phosphate [periplasm]
   Genes: DIFPJHKF_00239 or DIFPJHKF_00928 or DIFPJHKF_01377 or DIFPJHKF_02218

50. L-rhamnose transport via diffusion (extracellular to periplasm)
   L-rhamnopyranose [extracellular space] <-> L-rhamnopyranose [periplasm]
   Genes: DIFPJHKF_00239 or DIFPJHKF_02218 or DIFPJHKF_00928 or DIFPJHKF_01377

51. Lactose transport via diffusion (extracellular to periplasm)
   lactose [extracellular space] <-> lactose [periplasm]
   Genes: DIFPJHKF_00239 or DIFPJHKF_00928 or DIFPJHKF_01377 or DIFPJHKF_02218

52. L-leucine transport via diffusion (extracellular to periplasm)
   L-leucine zwitterion [extracellular space] <-> L-leucine zwitterion [periplasm]
   Genes: DIFPJHKF_00239 or DIFPJHKF_00928 or DIFPJHKF_01377 or DIFPJHKF_02218

53. L-lysine transport via diffusion (extracellular to periplasm)
   L-lysinium(1+) [extracellular space] <-> L-lysinium(1+) [periplasm]
   Genes: DIFPJHKF_00239 or DIFPJHKF_00928 or DIFPJHKF_01377 or DIFPJHKF_02218

54. L-Lyxose transport via diffusion (extracellular to periplasm)
   L-lyxopyranose [extracellular space] <-> L-lyxopyranose [periplasm]
   Genes: DIFPJHKF_00239 or DIFPJHKF_00928 or DIFPJHKF_01377 or DIFPJHKF_02218

55. D-mannose transport via diffusion (extracellular to periplasm)
   D-mannopyranose [extracellular space] <-> D-mannopyranose [periplasm]
   Genes: DIFPJHKF_00239 or DIFPJHKF_00928 or DIFPJHKF_01377 or DIFPJHKF_02218

56. Mannose 6-phosphate transport via diffusion (extracellular to periplasm)
   alpha-D-mannose 6-phosphate(2-) [extracellular space] <-> alpha-D-mannose 6-phosphate(2-) [periplasm]
   Genes: DIFPJHKF_02218 or DIFPJHKF_00239 or DIFPJHKF_00928 or DIFPJHKF_01377

57. melibiose transport via diffusion (extracellular to periplasm)
   melibiose [extracellular space] <-> melibiose [periplasm]
   Genes: DIFPJHKF_00239 or DIFPJHKF_00928 or DIFPJHKF_01377 or DIFPJHKF_02218

58. Dimethyl sulfoxide transport via diffusion (extracellular to periplasm)
   dimethyl sulfoxide [extracellular space] <-> dimethyl sulfoxide [periplasm]
   Genes: DIFPJHKF_00239 or DIFPJHKF_00928 or DIFPJHKF_01377 or DIFPJHKF_02218

59. D-fructose transport via diffusion (extracellular to periplasm)
   beta-D-fructofuranose [extracellular space] <-> beta-D-fructofuranose [periplasm]
   Genes: DIFPJHKF_00239 or DIFPJHKF_00928 or DIFPJHKF_01377 or DIFPJHKF_02218

60. L-fucose transport via diffusion (extracellular to periplasm)
   alpha-L-fucose [extracellular space] <-> alpha-L-fucose [periplasm]
   Genes: DIFPJHKF_00239 or DIFPJHKF_00928 or DIFPJHKF_01377 or DIFPJHKF_02218

61. Fumarate transport via diffusion (extracellular to periplasm)
   fumarate(2-) [extracellular space] <-> fumarate(2-) [periplasm]
   Genes: DIFPJHKF_00239 or DIFPJHKF_00928 or DIFPJHKF_01377 or DIFPJHKF_02218

62. iron (II) transport via diffusion (extracellular to periplasm)
   iron(2+) [extracellular space] <-> iron(2+) [periplasm]
   Genes: DIFPJHKF_01377 or DIFPJHKF_02218 or DIFPJHKF_00239 or DIFPJHKF_00928

63. NMN transport via diffusion (extracellular to periplasm)
   NMN(-) [extracellular space] <-> NMN(-) [periplasm]
   Genes: DIFPJHKF_00239 or DIFPJHKF_00928 or DIFPJHKF_01377 or DIFPJHKF_02218

64. nitrite transport via diffusion (extracellular to periplasm)
   nitrite [extracellular space] <-> nitrite [periplasm]
   Genes: DIFPJHKF_00239 or DIFPJHKF_00928 or DIFPJHKF_01377 or DIFPJHKF_02218

65. 23cAMP transport via diffusion (extracellular to periplasm)
   2',3'-cyclic AMP(1-) [extracellular space] <-> 2',3'-cyclic AMP(1-) [periplasm]
   Genes: DIFPJHKF_00239 or DIFPJHKF_00928 or DIFPJHKF_01377 or DIFPJHKF_02218

66. 23cCMP transport via diffusion (extracellular to periplasm)
   2',3'-cyclic CMP(1-) [extracellular space] <-> 2',3'-cyclic CMP(1-) [periplasm]
   Genes: DIFPJHKF_00239 or DIFPJHKF_00928 or DIFPJHKF_01377 or DIFPJHKF_02218

67. 23cUMP transport via diffusion (extracellular to periplasm)
   2',3'-cyclic UMP(1-) [extracellular space] <-> 2',3'-cyclic UMP(1-) [periplasm]
   Genes: DIFPJHKF_00239 or DIFPJHKF_00928 or DIFPJHKF_01377 or DIFPJHKF_02218

68. 23cGMP transport via diffusion (extracellular to periplasm)
   2',3'-cyclic GMP(1-) [extracellular space] <-> 2',3'-cyclic GMP(1-) [periplasm]
   Genes: DIFPJHKF_00239 or DIFPJHKF_00928 or DIFPJHKF_01377 or DIFPJHKF_02218

69. 3AMP transport via diffusion (extracellular to periplasm)
   3'-AMP(2-) [extracellular space] <-> 3'-AMP(2-) [periplasm]
   Genes: DIFPJHKF_00239 or DIFPJHKF_00928 or DIFPJHKF_01377 or DIFPJHKF_02218

70. 3CMP transport via diffusion (extracellular to periplasm)
   3'-CMP(2-) [extracellular space] <-> 3'-CMP(2-) [periplasm]
   Genes: DIFPJHKF_00239 or DIFPJHKF_00928 or DIFPJHKF_01377 or DIFPJHKF_02218

71. GDP transport via diffusion (extracellular to periplasm)
   GDP(3-) [extracellular space] <-> GDP(3-) [periplasm]
   Genes: DIFPJHKF_00928 or DIFPJHKF_01377 or DIFPJHKF_02218 or DIFPJHKF_00239

72. Trimethylamine transport via diffusion (extracellular to periplasm)
   trimethylammonium [extracellular space] <-> trimethylammonium [periplasm]
   Genes: DIFPJHKF_00239 or DIFPJHKF_00928 or DIFPJHKF_01377 or DIFPJHKF_02218

73. Trimethylamine N-oxide transport via diffusion (extracellular to periplasm)
   trimethylamine N-oxide [extracellular space] <-> trimethylamine N-oxide [periplasm]
   Genes: DIFPJHKF_00239 or DIFPJHKF_00928 or DIFPJHKF_01377 or DIFPJHKF_02218

74. trehalose transport via diffusion (extracellular to periplasm)
   alpha,alpha-trehalose [extracellular space] <-> alpha,alpha-trehalose [periplasm]
   Genes: DIFPJHKF_00239 or DIFPJHKF_00928 or DIFPJHKF_01377 or DIFPJHKF_02218

75. L-tryptophan transport via diffusion (extracellular to periplasm)
   L-tryptophan zwitterion [extracellular space] <-> L-tryptophan zwitterion [periplasm]
   Genes: DIFPJHKF_00239 or DIFPJHKF_00928 or DIFPJHKF_01377 or DIFPJHKF_02218

76. Pantothenate transport via diffusion (extracellular to periplasm)
   (R)-pantothenate [extracellular space] <-> (R)-pantothenate [periplasm]
   Genes: DIFPJHKF_00239 or DIFPJHKF_00928 or DIFPJHKF_01377 or DIFPJHKF_02218

77. L-tyrosine transport via diffusion (extracellular to periplasm)
   L-tyrosine [extracellular space] <-> L-tyrosine [periplasm]
   Genes: DIFPJHKF_00239 or DIFPJHKF_00928 or DIFPJHKF_01377 or DIFPJHKF_02218

78. uracil transport via diffusion (extracellular to periplasm)
   uracil [extracellular space] <-> uracil [periplasm]
   Genes: DIFPJHKF_00239 or DIFPJHKF_00928 or DIFPJHKF_01377 or DIFPJHKF_02218

79. Urea transport via diffusion (extracellular to periplasm)
   carbamimidic acid [extracellular space] <-> carbamimidic acid [periplasm]
   Genes: DIFPJHKF_00239 or DIFPJHKF_00928 or DIFPJHKF_01377 or DIFPJHKF_02218

80. ethanesulfonate transport via diffusion (extracellular to periplasm)
   ethanesulfonate [extracellular space] <-> ethanesulfonate [periplasm]
   Genes: DIFPJHKF_00239 or DIFPJHKF_00928 or DIFPJHKF_01377 or DIFPJHKF_02218

81. butanesulfonate transport via diffusion (extracellular to periplasm)
   butane-1-sulfonate [extracellular space] <-> butane-1-sulfonate [periplasm]
   Genes: DIFPJHKF_00239 or DIFPJHKF_00928 or DIFPJHKF_01377 or DIFPJHKF_02218

82. lipoate transport via diffusion (extracellular to periplasm)
   (R)-lipoic acid [extracellular space] <-> (R)-lipoic acid [periplasm]
   Genes: DIFPJHKF_01377 or DIFPJHKF_02218 or DIFPJHKF_00928 or DIFPJHKF_00239

83. L-valine transport via diffusion (extracellular to periplasm)
   L-valine zwitterion [extracellular space] <-> L-valine zwitterion [periplasm]
   Genes: DIFPJHKF_00239 or DIFPJHKF_00928 or DIFPJHKF_01377 or DIFPJHKF_02218

84. xanthine transport via diffusion (extracellular to periplasm)
   7H-xanthine [extracellular space] <-> 7H-xanthine [periplasm]
   Genes: DIFPJHKF_00239 or DIFPJHKF_00928 or DIFPJHKF_01377 or DIFPJHKF_02218

85. D-xylose transport via diffusion (extracellular to periplasm)
   D-xylopyranose [extracellular space] <-> D-xylopyranose [periplasm]
   Genes: DIFPJHKF_00239 or DIFPJHKF_00928 or DIFPJHKF_01377 or DIFPJHKF_02218

86. 3-phenylpropionate transport via diffusion (extracellular to periplasm)
   3-phenylpropionate [extracellular space] <-> 3-phenylpropionate [periplasm]
   Genes: DIFPJHKF_00239 or DIFPJHKF_00928 or DIFPJHKF_01377 or DIFPJHKF_02218

87. 4-aminobutyrate transport via diffusion (extracellular to periplasm)
   gamma-aminobutyric acid [extracellular space] <-> gamma-aminobutyric acid [periplasm]
   Genes: DIFPJHKF_00239 or DIFPJHKF_00928 or DIFPJHKF_01377 or DIFPJHKF_02218

88. Phosphonate transport via diffusion (extracellular to periplasm)
   hydrogenphosphite [extracellular space] <-> hydrogenphosphite [periplasm]
   Genes: DIFPJHKF_00239 or DIFPJHKF_00928 or DIFPJHKF_01377 or DIFPJHKF_02218

89. beta D-galactose transport via diffusion (extracellular to periplasm)
   beta-D-galactose [extracellular space] <-> beta-D-galactose [periplasm]
   Genes: DIFPJHKF_02218 or DIFPJHKF_00239 or DIFPJHKF_00928 or DIFPJHKF_01377

90. putrescine transport via diffusion (extracellular to periplasm)
   1,4-butanediammonium [extracellular space] <-> 1,4-butanediammonium [periplasm]
   Genes: DIFPJHKF_00239 or DIFPJHKF_00928 or DIFPJHKF_01377 or DIFPJHKF_02218

91. pyruvate transport via diffusion (extracellular to periplasm)
   pyruvate [extracellular space] <-> pyruvate [periplasm]
   Genes: DIFPJHKF_00239 or DIFPJHKF_00928 or DIFPJHKF_01377 or DIFPJHKF_02218

92. sulfoaceate transport via diffusion (extracellular to periplasm)
   sulfonatoacetate [extracellular space] <-> sulfonatoacetate [periplasm]
   Genes: DIFPJHKF_01377 or DIFPJHKF_02218 or DIFPJHKF_00239 or DIFPJHKF_00928

93. D-serine transport via diffusion (extracellular to periplasm)
   D-serine [extracellular space] <-> D-serine [periplasm]
   Genes: DIFPJHKF_00239 or DIFPJHKF_00928 or DIFPJHKF_01377 or DIFPJHKF_02218

94. L-serine transport via diffusion (extracellular to periplasm)
   L-serine [extracellular space] <-> L-serine [periplasm]
   Genes: DIFPJHKF_00239 or DIFPJHKF_00928 or DIFPJHKF_01377 or DIFPJHKF_02218

95. nitric oxide transport via diffusion (extracellular to periplasm)
   nitric oxide [extracellular space] <-> nitric oxide [periplasm]
   Genes: DIFPJHKF_00239 or DIFPJHKF_00928 or DIFPJHKF_01377 or DIFPJHKF_02218

96. nitrious oxide transport via diffusion (extracellular to periplasm)
   dinitrogen oxide [extracellular space] <-> dinitrogen oxide [periplasm]
   Genes: DIFPJHKF_00239 or DIFPJHKF_00928 or DIFPJHKF_01377 or DIFPJHKF_02218

97. phenethylamine transport via diffusion (extracellular to periplasm)
   2-phenylethanaminium [extracellular space] <-> 2-phenylethanaminium [periplasm]
   Genes: DIFPJHKF_00239 or DIFPJHKF_00928 or DIFPJHKF_01377 or DIFPJHKF_02218

98. phenethylacetaldehyde transport via diffusion (extracellular to periplasm)
   phenylacetaldehyde [extracellular space] <-> phenylacetaldehyde [periplasm]
   Genes: DIFPJHKF_00239 or DIFPJHKF_00928 or DIFPJHKF_01377 or DIFPJHKF_02218

99. N-acetyl-D-galactosamine 1-phosphate transport via diffusion (extracellular to periplasm)
   N-acetyl-alpha-D-galactosamine 1-phosphate(2-) [extracellular space] <-> N-acetyl-alpha-D-galactosamine 1-phosphate(2-) [periplasm]
   Genes: DIFPJHKF_00239 or DIFPJHKF_00928 or DIFPJHKF_01377 or DIFPJHKF_02218

100. N-acetyl-D-galactosamine transport via diffusion (extracellular to periplasm)
   N-acetyl-alpha-D-galactosamine [extracellular space] <-> N-acetyl-alpha-D-galactosamine [periplasm]
   Genes: DIFPJHKF_00239 or DIFPJHKF_00928 or DIFPJHKF_01377 or DIFPJHKF_02218

101. D-glucuronate 1-phosphate transport via diffusion (extracellular to periplasm)
   1-phosphonato-alpha-D-glucuronate(3-) [extracellular space] <-> 1-phosphonato-alpha-D-glucuronate(3-) [periplasm]
   Genes: DIFPJHKF_00239 or DIFPJHKF_00928 or DIFPJHKF_01377 or DIFPJHKF_02218

102. UDP-D-glucuronate transport via diffusion (extracellular to periplasm)
   UDP-alpha-D-glucuronate(3-) [extracellular space] <-> UDP-alpha-D-glucuronate(3-) [periplasm]
   Genes: DIFPJHKF_00239 or DIFPJHKF_00928 or DIFPJHKF_01377 or DIFPJHKF_02218

103. isethionate transport via diffusion (extracellular to periplasm)
   isethionate [extracellular space] <-> isethionate [periplasm]
   Genes: DIFPJHKF_00239 or DIFPJHKF_00928 or DIFPJHKF_01377 or DIFPJHKF_02218

104. UDPglucose transport via diffusion (extracellular to periplasm)
   UDP-alpha-D-glucose(2-) [extracellular space] <-> UDP-alpha-D-glucose(2-) [periplasm]
   Genes: DIFPJHKF_00239 or DIFPJHKF_00928 or DIFPJHKF_01377 or DIFPJHKF_02218

105. UDPgalactose transport via diffusion (extracellular to periplasm)
   UDP-alpha-D-galactose(2-) [extracellular space] <-> UDP-alpha-D-galactose(2-) [periplasm]
   Genes: DIFPJHKF_00928 or DIFPJHKF_01377 or DIFPJHKF_02218 or DIFPJHKF_00239

106. N-acetyl-D-glucosamine 1-phosphate transport via diffusion (extracellular to periplasm)
   N-acetyl-alpha-D-glucosamine 1-phosphate(2-) [extracellular space] <-> N-acetyl-alpha-D-glucosamine 1-phosphate(2-) [periplasm]
   Genes: DIFPJHKF_00239 or DIFPJHKF_00928 or DIFPJHKF_01377 or DIFPJHKF_02218

107. UDP-N-acetyl-D-glucosamine transport via diffusion (extracellular to periplasm)
   UDP-N-acetyl-alpha-D-glucosamine(2-) [extracellular space] <-> UDP-N-acetyl-alpha-D-glucosamine(2-) [periplasm]
   Genes: DIFPJHKF_00239 or DIFPJHKF_00928 or DIFPJHKF_01377 or DIFPJHKF_02218

108. UDP-N-acetyl-D-galactosamine transport via diffusion (extracellular to periplasm)
   UDP-N-acetyl-alpha-D-galactosamine(2-) [extracellular space] <-> UDP-N-acetyl-alpha-D-galactosamine(2-) [periplasm]
   Genes: DIFPJHKF_00239 or DIFPJHKF_00928 or DIFPJHKF_01377 or DIFPJHKF_02218

109. Cyanide transport via diffusion (extracellular to periplasm)
   hydrogen cyanide [extracellular space] <-> hydrogen cyanide [periplasm]
   Genes: DIFPJHKF_00239 or DIFPJHKF_00928 or DIFPJHKF_01377 or DIFPJHKF_02218

110. sulfite transport via diffusion (extracellular to periplasm)
   sulfite [extracellular space] <-> sulfite [periplasm]
   Genes: DIFPJHKF_00239 or DIFPJHKF_00928 or DIFPJHKF_01377 or DIFPJHKF_02218

111. Thiocyanate transport via diffusion (extracellular to periplasm)
   thiocyanate [extracellular space] <-> thiocyanate [periplasm]
   Genes: DIFPJHKF_00239 or DIFPJHKF_00928 or DIFPJHKF_01377 or DIFPJHKF_02218

112. L-methionine S-oxide diffusion (extracellular)
   L-methionine (S)-S-oxide [extracellular space] <-> L-methionine (S)-S-oxide [periplasm]
   Genes: DIFPJHKF_00239 or DIFPJHKF_00928 or DIFPJHKF_01377 or DIFPJHKF_02218

113. L-methionine R-oxide diffusion (extracellular)
   L-methionine (R)-S-oxide [extracellular space] <-> L-methionine (R)-S-oxide [periplasm]
   Genes: DIFPJHKF_00239 or DIFPJHKF_00928 or DIFPJHKF_01377 or DIFPJHKF_02218

114. 3UMP transport via diffusion (extracellular to periplasm)
   3'-UMP(2-) [extracellular space] <-> 3'-UMP(2-) [periplasm]
   Genes: DIFPJHKF_00239 or DIFPJHKF_00928 or DIFPJHKF_01377 or DIFPJHKF_02218

115. methanesulfonate transport via diffusion (extracellular to periplasm)
   methanesulfonate [extracellular space] <-> methanesulfonate [periplasm]
   Genes: DIFPJHKF_00239 or DIFPJHKF_00928 or DIFPJHKF_01377 or DIFPJHKF_02218

116. 3GMP transport via diffusion (extracellular to periplasm)
   guanosine 3'-monophosphate(2-) [extracellular space] <-> guanosine 3'-monophosphate(2-) [periplasm]
   Genes: DIFPJHKF_00239 or DIFPJHKF_00928 or DIFPJHKF_01377 or DIFPJHKF_02218

117. sulfate transport via diffusion (extracellular to periplasm)
   sulfate [extracellular space] <-> sulfate [periplasm]
   Genes: DIFPJHKF_00239 or DIFPJHKF_00928 or DIFPJHKF_01377 or DIFPJHKF_02218

118. dopamine transport via diffusion (extracellular to periplasm)
   dopaminium(1+) [extracellular space] <-> dopaminium(1+) [periplasm]
   Genes: DIFPJHKF_00239 or DIFPJHKF_00928 or DIFPJHKF_01377 or DIFPJHKF_02218

119. 4-hydroxyphenylacetaldehyde transport via diffusion (extracellular to periplasm)
   (4-hydroxyphenyl)acetaldehyde [extracellular space] <-> (4-hydroxyphenyl)acetaldehyde [periplasm]
   Genes: DIFPJHKF_00239 or DIFPJHKF_00928 or DIFPJHKF_01377 or DIFPJHKF_02218

120. spermidine transport via diffusion (extracellular to periplasm)
   spermidine(3+) [extracellular space] <-> spermidine(3+) [periplasm]
   Genes: DIFPJHKF_02218 or DIFPJHKF_00239 or DIFPJHKF_00928 or DIFPJHKF_01377

121. ethanolamine transport via diffusion (extracellular)
   ethanolaminium(1+) [extracellular space] <-> ethanolaminium(1+) [periplasm]
   Genes: DIFPJHKF_00239 or DIFPJHKF_00928 or DIFPJHKF_01377 or DIFPJHKF_02218

122. glycerophosphserine transport via diffusion (extracellular to periplasm)
   sn-glycero-3-phosphoserine(1-) [extracellular space] <-> sn-glycero-3-phosphoserine(1-) [periplasm]
   Genes: DIFPJHKF_00239 or DIFPJHKF_00928 or DIFPJHKF_01377 or DIFPJHKF_02218

123. succinate transport via diffusion (extracellular to periplasm)
   succinate(2-) [extracellular space] <-> succinate(2-) [periplasm]
   Genes: DIFPJHKF_00239 or DIFPJHKF_00928 or DIFPJHKF_01377 or DIFPJHKF_02218

124. sucrose transport transport via diffusion (extracellular to periplasm)
   sucrose [extracellular space] <-> sucrose [periplasm]
   Genes: DIFPJHKF_00239 or DIFPJHKF_00928 or DIFPJHKF_01377 or DIFPJHKF_02218

125. Glycerol-2-phosphate transport via diffusion (extracellular to periplasm)
   glycerol 2-phosphate(2-) [extracellular space] <-> glycerol 2-phosphate(2-) [periplasm]
   Genes: DIFPJHKF_00239 or DIFPJHKF_00928 or DIFPJHKF_01377 or DIFPJHKF_02218

126. phospho-L-serine transport via diffusion (extracellular to periplasm)
   O-phosphonato-L-serine(2-) [extracellular space] <-> O-phosphonato-L-serine(2-) [periplasm]
   Genes: DIFPJHKF_00239 or DIFPJHKF_00928 or DIFPJHKF_01377 or DIFPJHKF_02218

127. Tartrate transport via diffusion (extracellular to periplasm)
   L-tartrate(2-) [extracellular space] <-> L-tartrate(2-) [periplasm]
   Genes: DIFPJHKF_00239 or DIFPJHKF_00928 or DIFPJHKF_01377 or DIFPJHKF_02218

128. Ribose 5-phosphate transport via diffusion (extracellular to periplasm)
   D-ribofuranose 5-phosphate(2-) [extracellular space] <-> D-ribofuranose 5-phosphate(2-) [periplasm]
   Genes: DIFPJHKF_00239 or DIFPJHKF_00928 or DIFPJHKF_01377 or DIFPJHKF_02218

129. phospho-L-threonine transport via diffusion (extracellular to periplasm)
   O-phosphonato-L-threonine(2-) [extracellular space] <-> O-phosphonato-L-threonine(2-) [periplasm]
   Genes: DIFPJHKF_00239 or DIFPJHKF_00928 or DIFPJHKF_01377 or DIFPJHKF_02218

130. phopho-L-tyrosine transport via diffusion (extracellular to periplasm)
   O(4)-phosphonatotyrosine(2-) [extracellular space] <-> O(4)-phosphonatotyrosine(2-) [periplasm]
   Genes: DIFPJHKF_00239 or DIFPJHKF_00928 or DIFPJHKF_01377 or DIFPJHKF_02218

131. taurine transport via diffusion (extracellular to periplasm)
   taurine [extracellular space] <-> taurine [periplasm]
   Genes: DIFPJHKF_00239 or DIFPJHKF_00928 or DIFPJHKF_01377 or DIFPJHKF_02218

132. L-threonine transport via diffusion (extracellular to periplasm)
   L-threonine zwitterion [extracellular space] <-> L-threonine zwitterion [periplasm]
   Genes: DIFPJHKF_00239 or DIFPJHKF_00928 or DIFPJHKF_01377 or DIFPJHKF_02218

133. thymidine transport via diffusion (extracellular to periplasm)
   thymidine [extracellular space] <-> thymidine [periplasm]
   Genes: DIFPJHKF_00239 or DIFPJHKF_00928 or DIFPJHKF_01377 or DIFPJHKF_02218

134. citrate transport via diffusion (extracellular to periplasm)
   citrate(3-) [extracellular space] <-> citrate(3-) [periplasm]
   Genes: DIFPJHKF_00239 or DIFPJHKF_00928 or DIFPJHKF_01377 or DIFPJHKF_02218